D-Alanine metabolism in Waddlia chondrophila (strain ATCC VR-1470 / WSU 86-1044)
Subsystem of Path2Models BMID000000141945, a genome-scale metabolic model of Waddlia chondrophila (strain ATCC VR-1470 / WSU 86-1044). It holds 2 reactions and 5 genes.
The model assigns no subsystems; reactions are grouped by the KEGG pathway of their KEGG reaction, so a group may be only a fragment of its pathway. Arrows are two-way because the pipeline did not curate directions.

1. D-alanine:D-alanine ligase (ADP-forming) (MNXR614_i), EC 6.3.2.4
   H(+) + D-alanyl-D-alanine + ADP + phosphate ⇌ 2 D-alanine zwitterion + ATP  (intracellular)
   Genes: wcw_0017 or wcw_1300 or MetaCyc_GHGA_1300_MONOMER

2. alanine racemase (MNXR626_i), EC 5.1.1.1
   D-alanine zwitterion ⇌ L-alanine zwitterion  (intracellular)
   Genes: wcw_0679 or MetaCyc_GHGA_679_MONOMER

Genes: wcw_0017, wcw_1300, MetaCyc_GHGA_1300_MONOMER, wcw_0679, MetaCyc_GHGA_679_MONOMER